One subsystem of gapfilled_cpd00010_c0 (C-CoMP-STC/GEM-mit1002), a genome-scale metabolic model of an organism or community that the file does not name: 10 reactions and 7 genes.
The model file names no subsystems; reactions are grouped by the subsystem or pathway that their identifiers have in BiGG, VMH, KEGG or MetaCyc, so a group may be only a fragment of its pathway.

- S-Adenosyl-L-methionine + Malonyl-acyl-carrierprotein- <=> S-Adenosyl-homocysteine + Malonyl-acp-methyl-ester in the cytosol. rxn41452_c0 (EC 2.1.1.197), encoded by 1337.
- Malonyl-acyl-carrierprotein- + Malonyl-acp-methyl-ester <=> CO2 + ACP + 3-Ketoglutaryl-ACP-methyl-ester in the cytosol. 3-oxo-glutaryl-[acp] methyl ester synthase, encoded by 2453 or 1666.
- NADPH + H+ + 3-Ketoglutaryl-ACP-methyl-ester <=> NADP + 3-Hydroxyglutaryl-ACP-methyl-ester in the cytosol. 3-oxo-glutaryl-[acp] methyl ester reductase (EC 1.1.1.100), encoded by 1664.
- 3-Hydroxyglutaryl-ACP-methyl-ester => H2O + Enoylglutaryl-ACP-methyl-esters in the cytosol. RXN-11477 (EC 4.2.1.59), encoded by 988.
- NADPH + H+ + Enoylglutaryl-ACP-methyl-esters <=> NADP + Glutaryl-ACP-methyl-esters in the cytosol. RXN-11478 (EC 1.3.1.10), encoded by 3377.
- Malonyl-acyl-carrierprotein- + Glutaryl-ACP-methyl-esters => CO2 + ACP + 3-Ketopimeloyl-ACP-methyl-esters in the cytosol. RXN-11479 (EC 2.3.1.41), encoded by 2453.
- NADPH + H+ + 3-Ketopimeloyl-ACP-methyl-esters <=> NADP + 3-hydroxypimeloyl-ACP-methyl-esters in the cytosol. 3-oxo-pimeloyl-[acp] methyl ester reductase (EC 1.1.1.100), encoded by 1664.
- 3-hydroxypimeloyl-ACP-methyl-esters => H2O + Enoylpimeloyl-ACP-methyl-esters in the cytosol. RXN-11481 (EC 4.2.1.59), encoded by 988.
- NADPH + H+ + Enoylpimeloyl-ACP-methyl-esters <=> NADP + O-[S-(6-methoxycarbonylhexanoyl)pantetheine-4'-phosphoryl]-L-serine(1-) residue in the cytosol. RXN-11482 (EC 1.3.1.10), encoded by 3377.
- 2 S-Adenosyl-L-methionine + L-Cysteine + Dethiobiotin => L-Alanine + 2 L-Methionine + BIOT + 2 5'-Deoxyadenosine in the cytosol. biotin synthase (EC 2.8.1.6), encoded by 1335.

Genes: 1664, 3377, 988, 2453, 1666, 1337, 1335

Subsystem: biotin biosynthesis I